Lactobacillus ginsenosidimutans strain EMML 3041 (Tjmoutinho/Lactobacillus): Reactions with no subsystem (part 1 of 2)
Organism: Companilactobacillus ginsenosidimutans
302 reactions and 201 genes.

1. N-Acyl-L-aspartate amidohydrolase, EC 3.5.1.15
   H2O + N-Acyl-L-aspartate <-> L-Aspartate + Carboxylic acid  (cytosol)
   Genes: 1007676_._4_._peg_._1884

2. aminopeptidase, EC 3.4.13.18
   H2O + gly-asp-L <-> Glycine + L-Aspartate  (cytosol)
   Genes: (1007676_._4_._peg_._1839 or 1007676_._4_._peg_._2355) or 1007676_._4_._peg_._1228

3. Gly-Phe aminopeptidase, EC 3.4.11.2
   H2O + Gly-Phe <-> Glycine + L-Phenylalanine  (cytosol)
   Genes: (1007676_._4_._peg_._1839 or 1007676_._4_._peg_._2355) or 1007676_._4_._peg_._1228

4. aminopeptidase, EC 3.4.13.18
   H2O + L-alanylglycine <-> Glycine + L-Alanine  (cytosol)
   Genes: (1007676_._4_._peg_._1839 or 1007676_._4_._peg_._2355) or 1007676_._4_._peg_._1228

5. Gly-Try aminopeptidase, EC 3.4.11.2
   H2O + Gly-Tyr <-> Glycine + L-Tyrosine  (cytosol)
   Genes: (1007676_._4_._peg_._1839 or 1007676_._4_._peg_._2355) or 1007676_._4_._peg_._1228

6. aminopeptidase, EC 3.4.13.18
   H2O + Gly-Gln <-> Glycine + L-Glutamine  (cytosol)
   Genes: (1007676_._4_._peg_._1839 or 1007676_._4_._peg_._2355) or 1007676_._4_._peg_._1228

7. Gly-Cys aminopeptidase, EC 3.4.11.2
   H2O + Gly-Cys <-> Glycine + L-Cysteine  (cytosol)
   Genes: (1007676_._4_._peg_._1839 or 1007676_._4_._peg_._2355) or 1007676_._4_._peg_._1228

8. methionyl aminopeptidase
   H2O + gly-glu-L <-> L-Glutamate + Glycine  (cytosol)
   Genes: (1007676_._4_._peg_._1839 or 1007676_._4_._peg_._2355) or 1007676_._4_._peg_._1228

9. 10-Formyltetrahydrofolate:L-glutamate ligase (ADP-forming), EC 6.3.2.12, 6.3.2.17
   ATP + L-Glutamate + 10-Formyltetrahydrofolate -> ADP + Phosphate + H+ + 10-Formyl-THF-L-glutamate  (cytosol)
   Genes: (1007676_._4_._peg_._1674 or 1007676_._4_._peg_._369) and (1007676_._4_._peg_._1674 or 1007676_._4_._peg_._369)

10. methionyl aminopeptidase
   H2O + ala-L-glu-L <-> L-Glutamate + L-Alanine  (cytosol)
   Genes: (1007676_._4_._peg_._1839 or 1007676_._4_._peg_._2355) or 1007676_._4_._peg_._1228

11. 4-Hydroxy-L-glutamate:2-oxoglutarate aminotransferase, EC 2.6.1.23
   2-Oxoglutarate + 4-Hydroxy-L-glutamate <-> L-Glutamate + 4-Hydroxy-2-oxoglutarate  (cytosol)
   Genes: 1007676_._4_._peg_._1449 or 1007676_._4_._peg_._1994 or 1007676_._4_._peg_._2299 or 1007676_._4_._peg_._854 or 1007676_._4_._peg_._855

12. ATP:L-glutamate 1-phosphotransferase, EC 2.7.2.13
   ATP + L-Glutamate + H+ <-> ADP + L-Glutamyl 1-phosphate  (cytosol)
   Genes: 1007676_._4_._peg_._2491

13. GramPositiveBiomass auto biomass
   41.2914 ATP + 0.00793966 NAD + 0.00793966 NADP + 0.00793966 CoA + 0.00793966 FAD + 0.00793966 Pyridoxal phosphate + 0.00793966 S-Adenosyl-L-methionine + 0.261005 L-Glutamate + 0.00793966 Heme + 0.00793966 Mn2+ + 0.409331 Glycine + 0.00793966 Zn2+ + 0.267561 L-Alanine + 0.0424026 GTP + 0.323695 L-Lysine + 0.148326 L-Aspartate + 0.00793966 GSH + 0.00793966 Sulfate + 0.193398 L-Arginine + 0.0261242 CTP + 0.261005 L-Glutamine + 0.216753 L-Serine + 0.00793966 TPP + 0.00793966 Cu2+ + 0.113498 L-Methionine + 0.0282247 UTP + 0.00793966 Ca2+ + 0.0544956 L-Tryptophan + 0.176189 L-Phenylalanine + 41.257 H+ + 0.11104 L-Tyrosine + 0.056954 L-Cysteine + 0.00793966 Tetrahydrofolate + 0.00793966 Cl- + 0.34746 L-Leucine + 0.0170105 dATP + 0.00793966 Putrescine + 0.0819482 L-Histidine + 0.161028 L-Proline + 0.148326 L-Asparagine + 0.00793966 Co2+ + 0.307716 L-Valine + 0.186842 L-Threonine + 0.00793966 Calomide + 0.00793966 10-Formyltetrahydrofolate + 0.00793966 K+ + 0.00793966 Riboflavin + 0.00986657 dGTP + 0.00793966 Mg + 0.00793966 Spermidine + 0.270429 L-Isoleucine + 0.00793966 5-Methyltetrahydrofolate + 0.00986657 dCTP + 0.0170105 TTP + 0.00793966 Siroheme + 0.00180606 Bactoprenyl diphosphate + 0.00793966 Fe2+ + 0.00793966 fe3 + 0.00180606 tcam + 0.00793966 ACP + 0.00793966 2-Demethylmenaquinone 8 + 0.00793966 Menaquinone 8 + 0.00858713 phosphatidylethanolamine dioctadecanoyl + 0.00858713 Phosphatidylglycerol dioctadecanoyl + 0.00793966 Ubiquinone-8 + 0.00180606 Peptidoglycan polymer (n subunits) + 0.00180606 glycerol teichoic acid (n=45), linked, unsubstituted + 0.00180606 glycerol teichoic acid (n=45), linked, D-ala substituted + 0.00180606 glycerol teichoic acid (n=45), linked, glucose substituted + 0.00858713 Diisoheptadecanoylphosphatidylethanolamine + 0.00858713 Dianteisoheptadecanoylphosphatidylethanolamine + 0.00858713 Diisoheptadecanoylphosphatidylglycerol + 0.00858713 Dianteisoheptadecanoylphosphatidylglycerol + 0.00180606 Stearoyllipoteichoic acid (n=24), linked, unsubstituted + 0.00180606 Isoheptadecanoyllipoteichoic acid (n=24), linked, unsubstituted + 0.00180606 Anteisoheptadecanoyllipoteichoic acid (n=24), linked, unsubstituted + 0.00180606 Stearoyllipoteichoic acid (n=24), linked, glucose substituted + 0.00180606 Isoheptadecanoyllipoteichoic acid (n=24), linked, glucose substituted + 0.00180606 Anteisoheptadecanoyllipoteichoic acid (n=24), linked, glucose substituted + 0.00180606 Stearoyllipoteichoic acid (n=24), linked, N-acetyl-D-glucosamine + 0.00180606 Isoheptadecanoyllipoteichoic acid (n=24), linked, N-acetyl-D-glucosamine + 0.00180606 Anteisoheptadecanoyllipoteichoic acid (n=24), linked, N-acetyl-D-glucosamine + 0.00180606 Stearoyllipoteichoic acid (n=24), linked, D-alanine substituted + 0.00180606 Isoheptadecanoyllipoteichoic acid (n=24), linked, D-alanine substituted + 0.00180606 Anteisoheptadecanoyllipoteichoic acid (n=24), linked, D-alanine substituted + 0.00858713 Stearoylcardiolipin (B. subtilis) + 0.00858713 Isoheptadecanoylcardiolipin (B. subtilis) + 0.00858713 Anteisoheptadecanoylcardiolipin (B. subtilis) + Protein biosynthesis + DNA replication + RNA transcription -> 45.354 H2O + 41.257 ADP + 41.2491 Phosphate + 0.1849 PPi + 0.00793966 Dimethylbenzimidazole + 0.00793966 Cobinamide + Biomass + 0.00793966 apo-ACP + 0.00722423 Peptidoglycan polymer (n-1 subunits)  (cytosol)

14. Peptidoglycan subunit synthesis
   Undecaprenyl-diphospho-N-acetylmuramoyl--N-acetylglucosamine-L-ala-D-glu-meso-2-6-diaminopimeloyl-D-ala-D-ala + Peptidoglycan polymer (n-1 subunits) <-> Bactoprenyl diphosphate + Peptidoglycan polymer (n subunits)  (cytosol)
   Genes: 1007676_._4_._peg_._1804 or 1007676_._4_._peg_._579 or 1007676_._4_._peg_._794 or 1007676_._4_._peg_._942

15. Teichoic acid (glucose substituted) export, EC 3.6.3.40
   Prenol-45n teichoic acid-glucose substituted + Peptidoglycan polymer (n-1 subunits) -> H+ + Undecaprenylphosphate + glycerol teichoic acid (n=45), linked, glucose substituted  (cytosol)

16. Teichoic acid (D-alanine substituted) export, EC 3.6.3.40
   Prenol-45n teichoic acid-alanine substituted + Peptidoglycan polymer (n-1 subunits) -> H+ + Undecaprenylphosphate + glycerol teichoic acid (n=45), linked, D-ala substituted  (cytosol)

17. Teichoic acid (unsubstituted) export, EC 3.6.3.40
   Prenol-45n teichoic acid + Peptidoglycan polymer (n-1 subunits) -> H+ + Undecaprenylphosphate + glycerol teichoic acid (n=45), linked, unsubstituted  (cytosol)

18. methionyl aminopeptidase
   H2O + ala-L-Thr-L <-> L-Alanine + L-Threonine  (cytosol)
   Genes: (1007676_._4_._peg_._1839 or 1007676_._4_._peg_._2355) or 1007676_._4_._peg_._1228

19. aminopeptidase, EC 3.4.13.18
   H2O + Ala-Gln <-> L-Alanine + L-Glutamine  (cytosol)
   Genes: (1007676_._4_._peg_._1839 or 1007676_._4_._peg_._2355) or 1007676_._4_._peg_._1228

20. aminopeptidase, EC 3.4.13.18
   H2O + ala-L-asp-L <-> L-Alanine + L-Aspartate  (cytosol)
   Genes: (1007676_._4_._peg_._1839 or 1007676_._4_._peg_._2355) or 1007676_._4_._peg_._1228

21. aminopeptidase, EC 3.4.13.18
   H2O + Ala-His <-> L-Alanine + L-Histidine  (cytosol)
   Genes: (1007676_._4_._peg_._1839 or 1007676_._4_._peg_._2355) or 1007676_._4_._peg_._1228

22. methionyl aminopeptidase
   H2O + H+ + met-L-ala-L <-> L-Alanine + L-Methionine  (cytosol)
   Genes: (1007676_._4_._peg_._1839 or 1007676_._4_._peg_._2355) or 1007676_._4_._peg_._1228

23. aminopeptidase, EC 3.4.13.18
   H2O + Gly-Met <-> Glycine + L-Methionine  (cytosol)
   Genes: (1007676_._4_._peg_._1839 or 1007676_._4_._peg_._2355) or 1007676_._4_._peg_._1228

24. Gly-Leu aminopeptidase, EC 3.4.11.2
   H2O + Gly-Leu <-> Glycine + L-Leucine  (cytosol)
   Genes: (1007676_._4_._peg_._1839 or 1007676_._4_._peg_._2355) or 1007676_._4_._peg_._1228

25. Glycodeoxycholate amidohydrolase, EC 3.5.1.24
   H2O + Glycodeoxycholate <-> Glycine + Deoxycholate  (cytosol)
   Genes: 1007676_._4_._peg_._1309 or 1007676_._4_._peg_._618

26. methionyl aminopeptidase
   H2O + gly-asn-L <-> Glycine + L-Asparagine  (cytosol)
   Genes: (1007676_._4_._peg_._1839 or 1007676_._4_._peg_._2355) or 1007676_._4_._peg_._1228

27. Taurodeoxycholate amidohydrolase, EC 3.5.1.24
   H2O + Taurodeoxycholate <-> Taurine + Deoxycholate  (cytosol)
   Genes: 1007676_._4_._peg_._1309 or 1007676_._4_._peg_._618

28. L-Histidinol:NAD+ oxidoreductase, EC 1.1.1.23
   H2O + 2 NAD + L-Histidinol <-> 2 NADH + 3 H+ + L-Histidine  (cytosol)
   Genes: 1007676_._4_._peg_._2390

29. thiazole phosphate synthesis
   ATP + L-Tyrosine + L-Cysteine + 1-deoxy-D-xylulose5-phosphate -> H2O + CO2 + PPi + AMP + L-Alanine + 2 H+ + 4-Methyl-5--2-phosphoethyl-thiazole + 4-Hydroxy-benzylalcohol  (cytosol)
   Genes: 1007676_._4_._peg_._397

30. palmitoyl-lipoteichoic acid synthesis (n=24), linked, glucose substituted, EC 2.4.1.52
   24 UDP-glucose + Palmitoyllipoteichoic acid (n=24), linked, unsubstituted <-> 24 UDP + Palmitoyllipoteichoic acid (n=24), linked, glucose substituted  (cytosol)
   Genes: 1007676_._4_._peg_._2296

31. citrate hydroxymutase, EC 4.2.1.3
   Citrate <-> Isocitrate  (cytosol)
   Genes: 1007676_._4_._peg_._1466

32. DNA replication
   -> DNA replication  (cytosol)
   Genes: (1007676_._4_._peg_._1812 or 1007676_._4_._peg_._2593 or 1007676_._4_._peg_._36) and 1007676_._4_._peg_._1003 and 1007676_._4_._peg_._1814 and 1007676_._4_._peg_._1815 and 1007676_._4_._peg_._1818 and 1007676_._4_._peg_._1819 and 1007676_._4_._peg_._2314 and 1007676_._4_._peg_._424 and 1007676_._4_._peg_._491 and 1007676_._4_._peg_._507 and 1007676_._4_._peg_._508 and 1007676_._4_._peg_._514 and 1007676_._4_._peg_._529 and 1007676_._4_._peg_._535 and 1007676_._4_._peg_._536 and 1007676_._4_._peg_._700 and 1007676_._4_._peg_._715 and 1007676_._4_._peg_._772

33. ATP:guanidinoethyyl-methyl-phosphate phosphotransferase, EC 2.7.3.7
   ATP + Guanidinoethyl methyl phosphate <-> ADP + H+ + N'-Phosphoguanidinoethyl methyl phosphate  (cytosol)
   Genes: 1007676_._4_._peg_._231

34. O-Succinylbenzoyl-CoA 1,4-dihydroxy-2-naphthoate-lyase, EC 4.1.3.36
   Succinylbenzoyl-CoA -> CoA + 1-4-Dihydroxy-2-naphthoate  (cytosol)
   Genes: 1007676_._4_._peg_._1346

35. ATP:D-ribose-5-phosphate 1-phosphotransferase, EC 2.7.1.18
   ATP + H+ + ribose-5-phosphate <-> ADP + Ribose 1,5-bisphosphate  (cytosol)
   Genes: 1007676_._4_._peg_._337

36. Lysophospholipase L1 (2-acylglycerophosphoethanolamine, n-C16:1) (periplasm), EC 3.1.1.5
   H2O + 1-Acyl-sn-glycero-3-phosphoethanolamine hexadec-9-enoyl <-> H+ + Glycerophosphoethanolamine + hexadecenoate  (cytosol)
   Genes: 1007676_._4_._peg_._476

37. Lysophospholipase L2 (2-acylglycerophosphoethanolamine, n-C12:0), EC 3.1.1.5
   H2O + 2-Acyl-sn-glycero-3-phosphoethanolamine dodecanoyl <-> H+ + Glycerophosphoethanolamine + ddca  (cytosol)
   Genes: 1007676_._4_._peg_._476

38. Lysophospholipase L1 (2-acylglycerophosphoethanolamine, n-C18:1) (periplasm), EC 3.1.1.5
   H2O + L-2-Lysophosphatidylethanolamine <-> H+ + Glycerophosphoethanolamine + octadecenoate  (cytosol)
   Genes: 1007676_._4_._peg_._476

39. Lysophospholipase L2 (2-acylglycerophosphoethanolamine, n-C16:0), EC 3.1.1.5
   H2O + 2-Acyl-sn-glycero-3-phosphoethanolamine (n-C16:0) <-> H+ + Palmitate + Glycerophosphoethanolamine  (cytosol)
   Genes: 1007676_._4_._peg_._476

40. Lysophospholipase L1 (2-acylglycerophosphotidate, n-C16:0) (periplasm), EC 3.1.1.5
   H2O + 1-hexadecanoyl-sn-glycerol 3-phosphate <-> 2 H+ + Glycerol-3-phosphate + Palmitate  (cytosol)
   Genes: 1007676_._4_._peg_._476

41. isopentadecanoyl-CDPdiacylglycerol:sn-glycerol-3-phosphate 3-phosphatidyltransferase, EC 2.7.8.5
   Glycerol-3-phosphate + CDP-1,2-diisopentadecanoylglycerol <-> CMP + Diisopentadecanoylphosphatidylglycerophosphate  (cytosol)
   Genes: 1007676_._4_._peg_._2447

42. Lysophospholipase L2 (2-acylglycerophosphotidate, n-C12:0), EC 3.1.1.5
   H2O + 2-dodecanoyl-sn-glycerol 3-phosphate <-> 2 H+ + Glycerol-3-phosphate + ddca  (cytosol)
   Genes: 1007676_._4_._peg_._476

43. Lysophospholipase L1 (2-acylglycerophosphotidate, n-C12:0) (periplasm), EC 3.1.1.5
   H2O + 1-dodecanoyl-sn-glycerol 3-phosphate <-> H+ + Glycerol-3-phosphate + ddca  (cytosol)
   Genes: 1007676_._4_._peg_._476

44. Lysophospholipase L2 (2-acylglycerophosphotidate, n-C18:1), EC 3.1.1.5
   H2O + 2-octadec-11-enoyl-sn-glycerol 3-phosphate <-> 2 H+ + Glycerol-3-phosphate + octadecenoate  (cytosol)
   Genes: 1007676_._4_._peg_._476

45. Glycerophosphodiester phosphodiesterase (Glycerophosphoglycerol), EC 3.1.4.46
   H2O + Glycerophosphoglycerol <-> H+ + Glycerol-3-phosphate + Glycerol  (cytosol)
   Genes: 1007676_._4_._peg_._2099 or 1007676_._4_._peg_._2237 or 1007676_._4_._peg_._940

46. Lysophospholipase L1 (2-acylglycerophosphotidate, n-C18:1) (periplasm), EC 3.1.1.5
   H2O + 1-octadec-11-enoyl-sn-glycerol 3-phosphate <-> 2 H+ + Glycerol-3-phosphate + octadecenoate  (cytosol)
   Genes: 1007676_._4_._peg_._476

47. anteisopentadecanoyl-CDPdiacylglycerol:sn-glycerol-3-phosphate 3-phosphatidyltransferase, EC 2.7.8.5
   Glycerol-3-phosphate + CDP-1,2-dianteisopentadecanoylglycerol <-> CMP + Dianteisopentadecanoylphosphatidylglycerophosphate  (cytosol)
   Genes: 1007676_._4_._peg_._2447

48. Phosphatidylglycerol synthase (n-C16:0), EC 2.7.8.5
   Glycerol-3-phosphate + CDP-1,2-dihexadecanoylglycerol <-> CMP + Phosphatidylglycerophosphate dihexadecanoyl  (cytosol)
   Genes: 1007676_._4_._peg_._2447

49. Phosphatidylglycerol synthase (n-C18:1), EC 2.7.8.5
   Glycerol-3-phosphate + CDP-1,2-dioctadec-11-enoylglycerol <-> CMP + Phosphatidylglycerophosphate dioctadec-11-enoyl  (cytosol)
   Genes: 1007676_._4_._peg_._2447

50. Lysophospholipase L2 (2-acylglycerophosphotidate, n-C18:0), EC 3.1.1.5
   H2O + 2-octadecanoyl-sn-glycerol 3-phosphate <-> 2 H+ + Glycerol-3-phosphate + ocdca  (cytosol)
   Genes: 1007676_._4_._peg_._476

51. Lysophospholipase L1 (2-acylglycerophosphotidate, n-C18:0) (periplasm), EC 3.1.1.5
   H2O + 1-octadecanoyl-sn-glycerol 3-phosphate <-> H+ + Glycerol-3-phosphate + ocdca  (cytosol)
   Genes: 1007676_._4_._peg_._476

52. isohexadecanoyl-CDPdiacylglycerol:sn-glycerol-3-phosphate 3-phosphatidyltransferase, EC 2.7.8.5
   Glycerol-3-phosphate + CDP-1,2-diisohexadecanoylglycerol <-> CMP + Diisohexadecanoylphosphatidylglycerophosphate  (cytosol)
   Genes: 1007676_._4_._peg_._2447

53. Lysophospholipase L2 (2-acylglycerophosphotidate, n-C16:1), EC 3.1.1.5
   H2O + 2-hexadec-9-enoyl-sn-glycerol 3-phosphate <-> 2 H+ + Glycerol-3-phosphate + hexadecenoate  (cytosol)
   Genes: 1007676_._4_._peg_._476

54. glycerol-3-phosphate dehydrogenase (menaquinone-8), EC 1.1.99.5
   Glycerol-3-phosphate + Menaquinone 8 -> Glycerone-phosphate + Menaquinol 8  (cytosol)
   Genes: 1007676_._4_._peg_._1128

55. Phosphatidylglycerol synthase (n-C18:0), EC 2.7.8.5
   Glycerol-3-phosphate + CDP-1,2-dioctadecanoylglycerol <-> CMP + Phosphatidylglycerophosphate dioctadecanoyl  (cytosol)
   Genes: 1007676_._4_._peg_._2447

56. Lysophospholipase L2 (2-acylglycerophosphotidate, n-C16:0), EC 3.1.1.5
   H2O + 2-hexadecanoyl-sn-glycerol 3-phosphate <-> 2 H+ + Glycerol-3-phosphate + Palmitate  (cytosol)
   Genes: 1007676_._4_._peg_._476

57. Phosphatidylglycerol synthase (n-C14:1), EC 2.7.8.5
   Glycerol-3-phosphate + CDP-1,2-ditetradec-7-enoylglycerol <-> CMP + Phosphatidylglycerophosphate ditetradec-7-enoyl  (cytosol)
   Genes: 1007676_._4_._peg_._2447

58. Lysophospholipase L2 (2-acylglycerophosphotidate, n-C14:0), EC 3.1.1.5
   H2O + 2-tetradecanoyl-sn-glycerol 3-phosphate <-> 2 H+ + Glycerol-3-phosphate + Myristic acid  (cytosol)
   Genes: 1007676_._4_._peg_._476

59. anteisoheptadecanoyl-CDPdiacylglycerol:sn-glycerol-3-phosphate 3-phosphatidyltransferase, EC 2.7.8.5
   Glycerol-3-phosphate + CDP-1,2-dianteisoheptadecanoylglycerol <-> CMP + Dianteisoheptadecanoylphosphatidylglycerophosphate  (cytosol)
   Genes: 1007676_._4_._peg_._2447

60. anteisoheptadecanoyl-Phosphatidylglycerophosphate phosphohydrolase, EC 3.1.3.27
   H2O + Dianteisoheptadecanoylphosphatidylglycerophosphate -> Phosphate + H+ + Dianteisoheptadecanoylphosphatidylglycerol  (cytosol)

61. anteisoheptadecanoyl-cardiolipin synthase
   2 Dianteisoheptadecanoylphosphatidylglycerol -> Glycerol + Anteisoheptadecanoylcardiolipin (B. subtilis)  (cytosol)

62. Phosphatidylglycerol synthase (n-C14:0), EC 2.7.8.5
   Glycerol-3-phosphate + CDP-1,2-ditetradecanoylglycerol <-> CMP + Phosphatidylglycerophosphate ditetradecanoyl  (cytosol)
   Genes: 1007676_._4_._peg_._2447

63. isoheptadecanoyl-CDPdiacylglycerol:sn-glycerol-3-phosphate 3-phosphatidyltransferase, EC 2.7.8.5
   Glycerol-3-phosphate + CDP-1,2-diisoheptadecanoylglycerol <-> CMP + Diisoheptadecanoylphosphatidylglycerophosphate  (cytosol)
   Genes: 1007676_._4_._peg_._2447

64. isoheptadecanoyl-Phosphatidylglycerophosphate phosphohydrolase, EC 3.1.3.27
   H2O + Diisoheptadecanoylphosphatidylglycerophosphate -> Phosphate + H+ + Diisoheptadecanoylphosphatidylglycerol  (cytosol)

65. isoheptadecanoyl-cardiolipin synthase
   2 Diisoheptadecanoylphosphatidylglycerol -> Glycerol + Isoheptadecanoylcardiolipin (B. subtilis)  (cytosol)

66. Lysophospholipase L1 (2-acylglycerophosphotidate, n-C16:1) (periplasm), EC 3.1.1.5
   H2O + 1-hexadec-9-enoyl-sn-glycerol 3-phosphate <-> 2 H+ + Glycerol-3-phosphate + hexadecenoate  (cytosol)
   Genes: 1007676_._4_._peg_._476

67. isotetradecanoyl-CDPdiacylglycerol:sn-glycerol-3-phosphate 3-phosphatidyltransferase, EC 2.7.8.5
   Glycerol-3-phosphate + CDP-1,2-diisotetradecanoylglycerol <-> CMP + Diisotetradecanoylphosphatidylglycerophosphate  (cytosol)
   Genes: 1007676_._4_._peg_._2447

68. Lysophospholipase L1 (2-acylglycerophosphotidate, n-C14:0) (periplasm), EC 3.1.1.5
   H2O + 1-tetradecanoyl-sn-glycerol 3-phosphate <-> H+ + Glycerol-3-phosphate + Myristic acid  (cytosol)
   Genes: 1007676_._4_._peg_._476

69. Phosphatidylglycerol synthase (n-C12:0), EC 2.7.8.5
   Glycerol-3-phosphate + CDP-1,2-didodecanoylglycerol <-> CMP + Phosphatidylglycerophosphate didodecanoyl  (cytosol)
   Genes: 1007676_._4_._peg_._2447

70. Phosphatidylglycerol synthase (n-C16:1), EC 2.7.8.5
   Glycerol-3-phosphate + CDP-1,2-dihexadec-9-enoylglycerol <-> CMP + Phosphatidylglycerophosphate dihexadec-9-enoyl  (cytosol)
   Genes: 1007676_._4_._peg_._2447

71. isoheptadecanoyl-glycerol-3-phosphate O-acyltransferase, EC 2.3.1.15
   Glycerol-3-phosphate + fa11coa -> CoA + 1-isoheptadecanoyl-sn-glycerol 3-phosphate  (cytosol)

72. isoheptadecanoyl-1-acylglycerol-3-phosphate O-acyltransferase, EC 2.3.1.51
   fa11coa + 1-isoheptadecanoyl-sn-glycerol 3-phosphate -> CoA + H+ + 1,2-diisoheptadecanoyl-sn-glycerol 3-phosphate  (cytosol)

73. isoheptadecanoyl-phosphatidate cytidylyltransferase, EC 2.7.7.41
   CTP + 1,2-diisoheptadecanoyl-sn-glycerol 3-phosphate <-> PPi + H+ + CDP-1,2-diisoheptadecanoylglycerol  (cytosol)
   Genes: 1007676_._4_._peg_._670

74. isoheptadecanoyl-CDPdiacylglycerol-serine O-phosphatidyltransferase, EC 2.7.8.8
   L-Serine + CDP-1,2-diisoheptadecanoylglycerol -> CMP + 2 H+ + Diisoheptadecanoylphosphatidylserine  (cytosol)

75. isoheptadecanoyl-phosphatidylserine decarboxylase, EC 4.1.1.65
   2 H+ + Diisoheptadecanoylphosphatidylserine -> CO2 + Diisoheptadecanoylphosphatidylethanolamine  (cytosol)

76. isoheptadecanoyl-phosphatidic acid phosphatase, EC 3.1.3.4
   H2O + 1,2-diisoheptadecanoyl-sn-glycerol 3-phosphate -> Phosphate + H+ + 1,2-Diisoheptadecanoyl-sn-glycerol  (cytosol)

77. isoheptadecanoyl-UDP-glucosyltransferase (monoglucosyl)
   UDP-glucose + 1,2-Diisoheptadecanoyl-sn-glycerol -> UDP + Monoglucosyl-1,2 diisoheptadecanoylglycerol  (cytosol)

78. isoheptadecanoyl-UDP-glucosyltransferase (diglucosyl)
   UDP-glucose + Monoglucosyl-1,2 diisoheptadecanoylglycerol -> UDP + Diglucosyl-1,2 diisoheptadecanoylglycerol  (cytosol)

79. isoheptadecanoyl-lipoteichoic acid synthesis (n=24), linked, unsubstituted, EC 2.7.8.12
   24 CDPglycerol + Diglucosyl-1,2 diisoheptadecanoylglycerol -> 24 CMP + 24 H+ + Isoheptadecanoyllipoteichoic acid (n=24), linked, unsubstituted  (cytosol)

80. isoheptadecanoyl-lipoteichoic acid synthesis (n=24), linked, glucose substituted, EC 2.4.1.52
   24 UDP-glucose + Isoheptadecanoyllipoteichoic acid (n=24), linked, unsubstituted <-> 24 UDP + Isoheptadecanoyllipoteichoic acid (n=24), linked, glucose substituted  (cytosol)
   Genes: 1007676_._4_._peg_._2296

81. isoheptadecanoyl-lipoteichoic acid synthesis (n=24), unlinked, D-alanine substituted
   24 ATP + 24 D-Alanine + Isoheptadecanoyllipoteichoic acid (n=24), linked, unsubstituted -> 24 PPi + 24 AMP + 48 H+ + Isoheptadecanoyllipoteichoic acid (n=24), linked, D-alanine substituted  (cytosol)
   Genes: 1007676_._4_._peg_._1223

82. isoheptadecanoyl-lipoteichoic acid synthesis (n=24), linked, N-acetylglucosamine substituted, EC 2.7.8.-
   24 UDP-N-acetylglucosamine + Isoheptadecanoyllipoteichoic acid (n=24), linked, unsubstituted -> 24 UDP + Isoheptadecanoyllipoteichoic acid (n=24), linked, N-acetyl-D-glucosamine  (cytosol)

83. anteisoheptadecanoyl-glycerol-3-phosphate O-acyltransferase, EC 2.3.1.15
   Glycerol-3-phosphate + fa12coa -> CoA + 1-anteisoheptadecanoyl-sn-glycerol 3-phosphate  (cytosol)

84. anteisoheptadecanoyl-1-acylglycerol-3-phosphate O-acyltransferase, EC 2.3.1.51
   fa12coa + 1-anteisoheptadecanoyl-sn-glycerol 3-phosphate -> CoA + H+ + 1,2-dianteisoheptadecanoyl-sn-glycerol 3-phosphate  (cytosol)

85. anteisoheptadecanoyl-phosphatidate cytidylyltransferase, EC 2.7.7.41
   CTP + 1,2-dianteisoheptadecanoyl-sn-glycerol 3-phosphate <-> PPi + H+ + CDP-1,2-dianteisoheptadecanoylglycerol  (cytosol)
   Genes: 1007676_._4_._peg_._670

86. anteisoheptadecanoyl-CDPdiacylglycerol-serine O-phosphatidyltransferase, EC 2.7.8.8
   L-Serine + CDP-1,2-dianteisoheptadecanoylglycerol -> CMP + 2 H+ + Dianteisoheptadecanoylphosphatidylserine  (cytosol)

87. anteisoheptadecanoyl-phosphatidylserine decarboxylase, EC 4.1.1.65
   2 H+ + Dianteisoheptadecanoylphosphatidylserine -> CO2 + Dianteisoheptadecanoylphosphatidylethanolamine  (cytosol)

88. anteisoheptadecanoyl-phosphatidic acid phosphatase, EC 3.1.3.4
   H2O + 1,2-dianteisoheptadecanoyl-sn-glycerol 3-phosphate -> Phosphate + H+ + 1,2-Dianteisoheptadecanoyl-sn-glycerol  (cytosol)

89. anteisoheptadecanoyl-UDP-glucosyltransferase (monoglucosyl)
   UDP-glucose + 1,2-Dianteisoheptadecanoyl-sn-glycerol -> UDP + Monoglucosyl-1,2 dianteisoheptadecanoylglycerol  (cytosol)

90. anteisoheptadecanoyl-UDP-glucosyltransferase (diglucosyl)
   UDP-glucose + Monoglucosyl-1,2 dianteisoheptadecanoylglycerol -> UDP + Diglucosyl-1,2 dianteisoheptadecanoylglycerol  (cytosol)

91. anteisoheptadecanoyl-lipoteichoic acid synthesis (n=24), linked, unsubstituted, EC 2.7.8.12
   24 CDPglycerol + Diglucosyl-1,2 dianteisoheptadecanoylglycerol -> 24 CMP + 24 H+ + Anteisoheptadecanoyllipoteichoic acid (n=24), linked, unsubstituted  (cytosol)

92. anteisoheptadecanoyl-lipoteichoic acid synthesis (n=24), linked, glucose substituted, EC 2.4.1.52
   24 UDP-glucose + Anteisoheptadecanoyllipoteichoic acid (n=24), linked, unsubstituted <-> 24 UDP + Anteisoheptadecanoyllipoteichoic acid (n=24), linked, glucose substituted  (cytosol)
   Genes: 1007676_._4_._peg_._2296

93. anteisoheptadecanoyl-lipoteichoic acid synthesis (n=24), unlinked, D-alanine substituted
   24 ATP + 24 D-Alanine + Anteisoheptadecanoyllipoteichoic acid (n=24), linked, unsubstituted -> 24 PPi + 24 AMP + 48 H+ + Anteisoheptadecanoyllipoteichoic acid (n=24), linked, D-alanine substituted  (cytosol)
   Genes: 1007676_._4_._peg_._1223

94. anteisoheptadecanoyl-lipoteichoic acid synthesis (n=24), linked, N-acetylglucosamine substituted, EC 2.7.8.-
   24 UDP-N-acetylglucosamine + Anteisoheptadecanoyllipoteichoic acid (n=24), linked, unsubstituted -> 24 UDP + Anteisoheptadecanoyllipoteichoic acid (n=24), linked, N-acetyl-D-glucosamine  (cytosol)

95. Lysophospholipase L2 (2-acylglycerophosphoethanolamine, n-C14:0), EC 3.1.1.5
   H2O + 2-Acyl-sn-glycero-3-phosphoethanolamine tetradecanoyl <-> H+ + Glycerophosphoethanolamine + Myristic acid  (cytosol)
   Genes: 1007676_._4_._peg_._476

96. Lysophospholipase L2 (2-acylglycerophosphoethanolamine, n-C18:1), EC 3.1.1.5
   H2O + 2-Acyl-sn-glycero-3-phosphoethanolamine octadec-11-enoyl <-> H+ + Glycerophosphoethanolamine + octadecenoate  (cytosol)
   Genes: 1007676_._4_._peg_._476

97. Lysophospholipase L2 (2-acylglycerophosphoethanolamine, n-C18:0), EC 3.1.1.5
   H2O + 2-Acyl-sn-glycero-3-phosphoethanolamine (n-C18:0) <-> H+ + Glycerophosphoethanolamine + ocdca  (cytosol)
   Genes: 1007676_._4_._peg_._476

98. Lysophospholipase L1 (2-acylglycerophosphoethanolamine, n-C14:0) (periplasm), EC 3.1.1.5
   H2O + 1-Acyl-sn-glycero-3-phosphoethanolamine tetradecanoyl <-> H+ + Glycerophosphoethanolamine + Myristic acid  (cytosol)
   Genes: 1007676_._4_._peg_._476

99. Lysophospholipase L1 (2-acylglycerophosphoethanolamine, n-C12:0) (periplasm), EC 3.1.1.5
   H2O + 1-Acyl-sn-glycero-3-phosphoethanolamine dodecanoyl <-> H+ + Glycerophosphoethanolamine + ddca  (cytosol)
   Genes: 1007676_._4_._peg_._476

100. Lysophospholipase L1 (2-acylglycerophosphoethanolamine, n-C16:0) (periplasm), EC 3.1.1.5
   H2O + 1-Acyl-sn-glycero-3-phosphoethanolamine hexadecanoyl <-> H+ + Palmitate + Glycerophosphoethanolamine  (cytosol)
   Genes: 1007676_._4_._peg_._476

101. Lysophospholipase L1 (2-acylglycerophosphoglycerol, n-C16:0) (periplasm), EC 3.1.1.5
   H2O + 1-Acyl-sn-glycero-3-phosphoglycerol hexadecanoyl <-> H+ + Palmitate + Glycerophosphoglycerol  (cytosol)
   Genes: 1007676_._4_._peg_._476

102. Lysophospholipase L2 (2-acylglycerophosphoglycerol, n-C16:0), EC 3.1.1.5
   H2O + 2-Acyl-sn-glycero-3-phosphoglycerol hexadecanoyl <-> H+ + Palmitate + Glycerophosphoglycerol  (cytosol)
   Genes: 1007676_._4_._peg_._476

103. Lysophospholipase L1 (2-acylglycerophosphoglycerol, n-C16:1) (periplasm), EC 3.1.1.5
   H2O + 1-Acyl-sn-glycero-3-phosphoglycerol hexadec-9-enoyl <-> H+ + Glycerophosphoglycerol + hexadecenoate  (cytosol)
   Genes: 1007676_._4_._peg_._476

104. Lysophospholipase L2 (2-acylglycerophosphoglycerol, n-C12:0), EC 3.1.1.5
   H2O + 2-Acyl-sn-glycero-3-phosphoglycerol dodecanoyl <-> H+ + ddca + Glycerophosphoglycerol  (cytosol)
   Genes: 1007676_._4_._peg_._476

105. Lysophospholipase L1 (2-acylglycerophosphoglycerol, n-C12:0) (periplasm), EC 3.1.1.5
   H2O + 1-Acyl-sn-glycero-3-phosphoglycerol dodecanoyl <-> H+ + ddca + Glycerophosphoglycerol  (cytosol)
   Genes: 1007676_._4_._peg_._476

106. Lysophospholipase L1 (2-acylglycerophosphoglycerol, n-C18:0) (periplasm), EC 3.1.1.5
   H2O + 1-Acyl-sn-glycero-3-phosphoglycerol octadecanoyl <-> H+ + ocdca + Glycerophosphoglycerol  (cytosol)
   Genes: 1007676_._4_._peg_._476

107. Lysophospholipase L2 (2-acylglycerophosphoglycerol, n-C18:0), EC 3.1.1.5
   H2O + 2-Acyl-sn-glycero-3-phosphoglycerol octadecanoyl <-> H+ + ocdca + Glycerophosphoglycerol  (cytosol)
   Genes: 1007676_._4_._peg_._476

108. Phospholipase A2 (phosphatidylglycerol, n-C18:0) (periplasm), EC 3.1.1.4
   H+ + ocdca + 1-Acyl-sn-glycero-3-phosphoglycerol octadecanoyl -> H2O + Phosphatidylglycerol dioctadecanoyl  (cytosol)

109. stearoyl-cardiolipin synthase
   2 Phosphatidylglycerol dioctadecanoyl -> Glycerol + Stearoylcardiolipin (B. subtilis)  (cytosol)

110. Phospholipase A1 (phosphatidate, n-C18:0) (periplasm), EC 3.1.1.32
   H+ + ocdca + 2-octadecanoyl-sn-glycerol 3-phosphate -> H2O + 1,2-dioctadecanoyl-sn-glycerol 3-phosphate  (cytosol)

111. CDP-diacylglycerol synthetase (n-C18:0), EC 2.7.7.41
   CTP + 1,2-dioctadecanoyl-sn-glycerol 3-phosphate <-> PPi + H+ + CDP-1,2-dioctadecanoylglycerol  (cytosol)
   Genes: 1007676_._4_._peg_._670

112. Phosphatidate phosphatase (n-C18:0), EC 3.1.3.4
   H2O + 1,2-dioctadecanoyl-sn-glycerol 3-phosphate -> Phosphate + H+ + 1,2-Diacyl-sn-glycerol dioctadecanoyl  (cytosol)

113. stearoyl-UDP-glucosyltransferase (monoglucosyl)
   UDP-glucose + 1,2-Diacyl-sn-glycerol dioctadecanoyl -> UDP + Monoglucosyl-1,2 distearoylglycerol  (cytosol)

114. stearoyl-UDP-glucosyltransferase (diglucosyl)
   UDP-glucose + Monoglucosyl-1,2 distearoylglycerol -> UDP + Diglucosyl-1,2 distearoylglycerol  (cytosol)

115. stearoyl-lipoteichoic acid synthesis (n=24), linked, unsubstituted, EC 2.7.8.12
   24 CDPglycerol + Diglucosyl-1,2 distearoylglycerol -> 24 CMP + 24 H+ + Stearoyllipoteichoic acid (n=24), linked, unsubstituted  (cytosol)

116. stearoyl-lipoteichoic acid synthesis (n=24), linked, glucose substituted, EC 2.4.1.52
   24 UDP-glucose + Stearoyllipoteichoic acid (n=24), linked, unsubstituted <-> 24 UDP + Stearoyllipoteichoic acid (n=24), linked, glucose substituted  (cytosol)
   Genes: 1007676_._4_._peg_._2296

117. stearoyl-lipoteichoic acid synthesis (n=24), unlinked, D-alanine substituted
   24 ATP + 24 D-Alanine + Stearoyllipoteichoic acid (n=24), linked, unsubstituted -> 24 PPi + 24 AMP + 48 H+ + Stearoyllipoteichoic acid (n=24), linked, D-alanine substituted  (cytosol)
   Genes: 1007676_._4_._peg_._1223

118. stearoyl-lipoteichoic acid synthesis (n=24), linked, N-acetylglucosamine substituted, EC 2.7.8.-
   24 UDP-N-acetylglucosamine + Stearoyllipoteichoic acid (n=24), linked, unsubstituted -> 24 UDP + Stearoyllipoteichoic acid (n=24), linked, N-acetyl-D-glucosamine  (cytosol)

119. Phospholipase A1 (phosphatidylethanolamine, n-C18:0) (periplasm), EC 3.1.1.32
   H+ + ocdca + 2-Acyl-sn-glycero-3-phosphoethanolamine (n-C18:0) -> H2O + phosphatidylethanolamine dioctadecanoyl  (cytosol)

120. Lysophospholipase L1 (2-acylglycerophosphoglycerol, n-C14:1) (periplasm), EC 3.1.1.5
   H2O + 1-Acyl-sn-glycero-3-phosphoglycerol tetradec-7-enoyl <-> H+ + Glycerophosphoglycerol + tetradecenoate  (cytosol)
   Genes: 1007676_._4_._peg_._476

121. Lysophospholipase L2 (2-acylglycerophosphoglycerol, n-C14:0), EC 3.1.1.5
   H2O + 2-Acyl-sn-glycero-3-phosphoglycerol tetradecanoyl <-> H+ + Glycerophosphoglycerol + Myristic acid  (cytosol)
   Genes: 1007676_._4_._peg_._476

122. Lysophospholipase L2 (2-acylglycerophosphoglycerol, n-C18:1), EC 3.1.1.5
   H2O + 2-Acyl-sn-glycero-3-phosphoglycerol octadec-11-enoyl <-> H+ + Glycerophosphoglycerol + octadecenoate  (cytosol)
   Genes: 1007676_._4_._peg_._476

123. Lysophospholipase L1 (2-acylglycerophosphoglycerol, n-C14:0) (periplasm), EC 3.1.1.5
   H2O + 1-Acyl-sn-glycero-3-phosphoglycerol tetradecanoyl <-> H+ + Glycerophosphoglycerol + Myristic acid  (cytosol)
   Genes: 1007676_._4_._peg_._476

124. Lysophospholipase L1 (2-acylglycerophosphoglycerol, n-C18:1) (periplasm), EC 3.1.1.5
   H2O + 1-Acyl-sn-glycero-3-phosphoglycerol octadec-11-enoyl <-> H+ + Glycerophosphoglycerol + octadecenoate  (cytosol)
   Genes: 1007676_._4_._peg_._476

125. Lysophospholipase L2 (2-acylglycerophosphoglycerol, n-C16:1), EC 3.1.1.5
   H2O + 2-Acyl-sn-glycero-3-phosphoglycerol hexadec-9-enoyl <-> H+ + Glycerophosphoglycerol + hexadecenoate  (cytosol)
   Genes: 1007676_._4_._peg_._476

126. Lysophospholipase L2 (2-acylglycerophosphoethanolamine, n-C16:1), EC 3.1.1.5
   H2O + 2-Acyl-sn-glycero-3-phosphoethanolamine hexadec-9-enoyl <-> H+ + Glycerophosphoethanolamine + hexadecenoate  (cytosol)
   Genes: 1007676_._4_._peg_._476

127. Lysophospholipase L1 (2-acylglycerophosphoethanolamine, n-C14:1) (periplasm), EC 3.1.1.5
   H2O + 1-Acyl-sn-glycero-3-phosphoethanolamine tetradec-7-enoyl <-> H+ + Glycerophosphoethanolamine + tetradecenoate  (cytosol)
   Genes: 1007676_._4_._peg_._476

128. isopentadecanoyl-lipoteichoic acid synthesis (n=24), linked, glucose substituted, EC 2.4.1.52
   24 UDP-glucose + Isopentadecanoyllipoteichoic acid (n=24), linked, unsubstituted <-> 24 UDP + Isopentadecanoyllipoteichoic acid (n=24), linked, glucose substituted  (cytosol)
   Genes: 1007676_._4_._peg_._2296

129. Deoxylimonate A-ring-lactonohydrolase, EC 3.1.1.46
   H2O + Deoxylimonate <-> H+ + Deoxylimononic acid D-ring-lactone  (cytosol)
   Genes: 1007676_._4_._peg_._476

130. isohexadecanoyl-phosphatidate cytidylyltransferase, EC 2.7.7.41
   CTP + 1,2-diisohexadecanoyl-sn-glycerol 3-phosphate <-> PPi + H+ + CDP-1,2-diisohexadecanoylglycerol  (cytosol)
   Genes: 1007676_._4_._peg_._670

131. rxn03463, EC 2.4.99.8
   CMP-N-acetylneuraminate + GT1a <-> CMP + H+ + GQ1  (cytosol)
   Genes: 1007676_._4_._peg_._721

132. Acylneuraminyl hydrolase, EC 3.2.1.18
   Neu5Ac + GT1b <-> H2O + GQ1  (cytosol)
   Genes: 1007676_._4_._peg_._1689 or 1007676_._4_._peg_._94

133. Lactose galactohydrolase, EC 3.2.1.108, 3.2.1.23
   H2O + LACT <-> D-Glucose + Galactose  (cytosol)
   Genes: 1007676_._4_._peg_._1175 or 1007676_._4_._peg_._1176

134. Maltodextrin glucosidase (maltopentaose)
   H2O + Maltopentaose <-> D-Glucose + Maltotetraose  (cytosol)
   Genes: 1007676_._4_._peg_._2116

135. Maltodextrin glucosidase (maltohexaose)
   H2O + Maltohexaose <-> D-Glucose + Maltopentaose  (cytosol)
   Genes: 1007676_._4_._peg_._2116

136. Maltodextrin glucosidase (maltotetraose)
   H2O + Maltotetraose <-> D-Glucose + Amylotriose  (cytosol)
   Genes: 1007676_._4_._peg_._2116

137. D-glucose aldose-ketose-isomerase, EC 5.3.1.5
   D-Glucose <-> D-Fructose  (cytosol)
   Genes: 1007676_._4_._peg_._103

138. ATP:D-fructose 6-phosphotransferase, EC 2.7.1.1, 2.7.1.4
   ATP + D-Fructose <-> ADP + H+ + D-fructose-6-phosphate  (cytosol)
   Genes: 1007676_._4_._peg_._1969